Enterococcus_faecalis (RamanLab/Metabolic-Modelling-of-the-ISS-Microbiome): Pentose phosphate pathway
Organism: Enterococcus faecalis
16 reactions and 17 genes.
The model file names no subsystems; reactions are grouped by the subsystem or pathway that their identifiers have in BiGG, VMH, KEGG or MetaCyc, so a group may be only a fragment of its pathway.

reaction | equation | compartment | EC | gene rule | PMID
beta-D-Glucose:NAD+ 1-oxoreductase | NAD + beta-D-Glucose ⇌ NADH + H+ + Gluconolactone | cytosol | 1.1.1.118, 1.1.1.47 | EA94_RS05475 | -
beta-D-Glucose:NADP+ 1-oxoreductase | NADP + beta-D-Glucose ⇌ NADPH + H+ + Gluconolactone | cytosol | 1.1.1.119, 1.1.1.47 | EA94_RS05475 | -
2-dehydro-3-deoxy-D-gluconate-6-phosphate D-glyceraldehyde-3-phosphate-lyase | 2-Keto-3-deoxy-6-phosphogluconate ⇌ Pyruvate + Glyceraldehyde3-phosphate | cytosol | 4.1.2.-, 4.1.2.14 | EA94_RS12260 and EA94_RS08320 | -
sedoheptulose-7-phosphate:D-glyceraldehyde-3-phosphate glyceronetransferase | Glyceraldehyde3-phosphate + Sedoheptulose7-phosphate ⇌ D-fructose-6-phosphate + D-Erythrose4-phosphate | cytosol | 2.2.1.2 | EA94_RS14290 | -
2-deoxy-D-ribose-5-phosphate acetaldehyde-lyase (D-glyceraldehyde-3-phosphate-forming) | deoxyribose-5-phosphate ⇌ Acetaldehyde + Glyceraldehyde3-phosphate | cytosol | 4.1.2.4 | EA94_RS13510 | -
Sedoheptulose-7-phosphate:D-glyceraldehyde-3-phosphate glycolaldehyde transferase | Glyceraldehyde3-phosphate + Sedoheptulose7-phosphate ⇌ ribose-5-phosphate + D-Xylulose5-phosphate | cytosol | 2.2.1.1 | EA94_RS02445 | -
ATP:D-ribose 5-phosphotransferase | ATP + D-Ribose ⇌ ADP + H+ + ribose-5-phosphate | cytosol | 2.7.1.15 | EA94_RS11435 | -
ATP:D-ribose-5-phosphate diphosphotransferase | ATP + ribose-5-phosphate ⇌ AMP + H+ + PRPP | cytosol | 2.7.6.1 | EA94_RS04745 and EA94_RS12405 | -
D-Ribose 1,5-phosphomutase | Ribose 1-phosphate ⇌ ribose-5-phosphate | cytosol | 5.4.2.7, 5.4.2.2 | EA94_RS13460 | -
D-Ribulose-5-phosphate 3-epimerase | D-Ribulose5-phosphate ⇌ D-Xylulose5-phosphate | cytosol | 5.1.3.1 | EA94_RS12185 and EA94_RS02130 | -
2-Deoxy-D-ribose 1-phosphate 1,5-phosphomutase | deoxyribose-1-phosphate ⇌ deoxyribose-5-phosphate | cytosol | 5.4.2.7 | EA94_RS13460 | -
Deoxyribokinase | ADP + H+ + deoxyribose-5-phosphate ⇌ ATP + Thyminose | cytosol | 2.7.1.15 | EA94_RS11435 | -
ATP:D-Gluconate 6-phosphotransferase | ATP + GLCN ⇌ ADP + H+ + 6-Phospho-D-gluconate | cytosol | 2.7.1.12 | EA94_RS12750 | -
6-Phospho-D-gluconate:NADP+ 2-oxidoreductase (decarboxylating) | NADP + 6-Phospho-D-gluconate → NADPH + CO2 + D-Ribulose5-phosphate | cytosol | 1.1.1.44, 1.1.1.351 | EA94_RS10805 and EA94_RS12300 | -
beta-D-Glucose-6-phosphate:NADP+ 1-oxoreductase | NADP + beta-D-Glucose 6-phosphate ⇌ NADPH + H+ + 6-phospho-D-glucono-1-5-lactone | cytosol | 1.1.1.49 | EA94_RS10565 | -
6-Phospho-D-glucono-1,5-lactone lactonohydrolase | H2O + 6-phospho-D-glucono-1-5-lactone → H+ + 6-Phospho-D-gluconate | cytosol | 3.1.1.31 | EA94_RS03970 | -

Genes: EA94_RS05475, EA94_RS12260, EA94_RS08320, EA94_RS11435, EA94_RS12185, EA94_RS02130, EA94_RS03970, EA94_RS14290, EA94_RS13460, EA94_RS13510, EA94_RS04745, EA94_RS12405, EA94_RS10805, EA94_RS12300, EA94_RS02445, EA94_RS12750, EA94_RS10565